One subsystem of Lactobacillus brevis KB290 (Tjmoutinho/Lactobacillus), a genome-scale metabolic model of Levilactobacillus brevis KB290: 6 reactions and 7 genes.
The model file names no subsystems; reactions are grouped by the subsystem or pathway that their identifiers have in BiGG, VMH, KEGG or MetaCyc, so a group may be only a fragment of its pathway.

1. (R)-Glycerate:NAD+ oxidoreductase, EC 1.1.1.60
   NAD + Glycerate ⇌ NADH + H+ + Tartronate semialdehyde  (cytosol)
   Genes: 1001583_._3_._peg_._1768 or 1001583_._3_._peg_._1768

2. (R)-Glycerate:NADP+ oxidoreductase, EC 1.1.1.60
   NADP + Glycerate ⇌ NADPH + H+ + Tartronate semialdehyde  (cytosol)
   Genes: 1001583_._3_._peg_._1768 or 1001583_._3_._peg_._1768

3. Glycolate:NADP+ oxidoreductase, EC 1.1.1.26, 1.1.1.79
   NADP + Glycolate ⇌ NADPH + Glyoxalate + H+  (cytosol)
   Genes: (1001583_._3_._peg_._1445 or 1001583_._3_._peg_._2255) and (1001583_._3_._peg_._1445 or 1001583_._3_._peg_._2255)

4. Glycolate:NAD+ oxidoreductase, EC 1.1.1.26, 1.1.1.29, 1.1.99.14
   NAD + Glycolate ⇌ NADH + Glyoxalate + H+  (cytosol)
   Genes: ((1001583_._3_._peg_._1445 or 1001583_._3_._peg_._2255) and (1001583_._3_._peg_._1445 or 1001583_._3_._peg_._2255)) or (1001583_._3_._peg_._1445 or 1001583_._3_._peg_._2255)

5. 4-hydroxy-2-oxoglutarate glyoxylate-lyase (pyruvate-forming), EC 4.1.3.16, 4.1.3.42
   4-Hydroxy-2-oxoglutarate ⇌ Pyruvate + Glyoxalate  (cytosol)
   Genes: (1001583_._3_._peg_._329 and 1001583_._3_._peg_._329) or 1001583_._3_._peg_._329

6. hydroxypyruvate carboxy-lyase (glycolaldehyde-forming), EC 4.1.1.40
   H+ + Hydroxypyruvate ⇌ CO2 + Glycolaldehyde  (cytosol)
   Genes: 1001583_._3_._peg_._1938 or 1001583_._3_._peg_._1939 or 1001583_._3_._peg_._1940

Subsystem: Glyoxylate and dicarboxylate metabolism